BH (cumbof/muODE): stearate biosynthesis II (bacteria and plants)
Organism: an organism or community that the file does not name
114 reactions and 7 genes.

1. Butanoate:CoA ligase (AMP-forming), EC 6.2.1.2, 6.2.1.3
   ATP + CoA + Butyrate -> PPi + H+ + AMP + Butyryl-CoA  (cytosol)
   KEGG R01176; MetaNetX MNXR106852

2. Palmitate:CoA ligase (AMP-forming), EC 6.2.1.2, 6.2.1.3
   ATP + CoA + Palmitate -> PPi + H+ + AMP + Palmitoyl-CoA  (cytosol)
   KEGG R01280; MetaNetX MNXR99153

3. FACOAL140(ISO), EC 6.2.1.2, 6.2.1.3
   ATP + CoA + fa1 -> PPi + AMP + fa1coa  (cytosol)

4. FACOAL150(anteiso), EC 6.2.1.2, 6.2.1.3
   ATP + CoA + fa4 -> PPi + AMP + fa4coa  (cytosol)

5. FACOAL150(ISO), EC 6.2.1.2, 6.2.1.3
   ATP + CoA + fa3 -> PPi + AMP + fa3coa  (cytosol)

6. FACOAL160(ISO), EC 6.2.1.2, 6.2.1.3
   ATP + CoA + fa6 -> PPi + AMP + fa6coa  (cytosol)

7. FACOAL170(anteiso), EC 6.2.1.2, 6.2.1.3
   ATP + CoA + fa12 -> PPi + AMP + fa12coa  (cytosol)

8. FACOAL170(ISO), EC 6.2.1.2, 6.2.1.3
   ATP + CoA + fa11 -> PPi + AMP + fa11coa  (cytosol)

9. Dodecanoyl-[acyl-carrier protein]:malonyl-CoA C-acyltransferase(decarboxylating, oxoacyl- and enoyl-reducing), EC 1.3.1.9
   H+ + NADH + (2E)-Dodecenoyl-[acp] -> NAD + Dodecanoyl-ACP  (cytosol)
   Genes: CP136423_1_1333
   KEGG R04724; MetaNetX MNXR109080

10. dodecanoyl-[acyl-carrier-protein]:malonyl-[acyl-carrier-protein] C-acyltransferase (decarboxylating), EC 2.3.1.179, 2.3.1.41
   H+ + Dodecanoyl-ACP + Malonyl-acyl-carrierprotein- -> CO2 + 3-oxotetradecanoyl-acp + ACP  (cytosol)
   Genes: CP136423_1_1289 or CP136423_1_2053 or CP136423_1_2054
   KEGG R04726; MetaNetX MNXR109082

11. (3R)-3-Hydroxytetradecanoyl-[acyl-carrier-protein]:NADP+ oxidoreductase, EC 1.1.1.100
   NADP + HMA <-> H+ + NADPH + 3-oxotetradecanoyl-acp  (cytosol)
   Genes: CP136423_1_2054
   KEGG R04566; MetaNetX MNXR94944

12. Dodecanoyl-[acyl-carrier-protein] hydrolase, EC 3.1.2.21
   H2O + Dodecanoyl-ACP -> H+ + ACP + ddca  (cytosol)
   Genes: CP136423_1_2377 or CP136423_1_2595 or CP136423_1_976
   KEGG R04014; MetaNetX MNXR108591

13. acyl-coenzyme A ligase, EC 6.2.1.2, 6.2.1.3
   ATP + CoA + ddca -> PPi + H+ + AMP + Lauroyl-CoA  (cytosol)
   MetaNetX MNXR120051

14. (3R)-3-Hydroxybutanoyl-[acyl-carrier-protein] hydro-lyase, EC 4.2.1.59
   (R)-3-Hydroxybutanoyl-[acyl-carrier protein] -> H2O + But-2-enoyl-[acyl-carrier protein]  (cytosol)
   KEGG R04428; MetaNetX MNXR94886

15. Butyryl-[acyl-carrier protein]:malonyl-CoA C-acyltransferase(decarboxylating, oxoacyl- and enoyl-reducing), EC 1.3.1.9
   H+ + NADH + But-2-enoyl-[acyl-carrier protein] -> NAD + Butyryl-ACP  (cytosol)
   Genes: CP136423_1_1333
   KEGG R04429; MetaNetX MNXR108883

16. butyryl-[acyl-carrier protein]:malonyl-[acyl-carrier-protein] C-acyltransferase (decarboxylating), EC 2.3.1.179, 2.3.1.41
   H+ + Butyryl-ACP + Malonyl-acyl-carrierprotein- -> CO2 + 3-Oxohexanoyl-[acp] + ACP  (cytosol)
   Genes: CP136423_1_1289 or CP136423_1_2053 or CP136423_1_2054
   KEGG R04952; MetaNetX MNXR109245

17. (3R)-3-Hydroxyhexanoyl-[acyl-carrier-protein]:NADP+ oxidoreductase, EC 1.1.1.100
   NADP + D-3-Hydroxyhexanoyl-[acp] <-> H+ + NADPH + 3-Oxohexanoyl-[acp]  (cytosol)
   Genes: CP136423_1_2054
   KEGG R04953; MetaNetX MNXR94952

18. 3-hydroxyacyl-[acyl-carrier-protein] dehydratase (n-C4:0), EC 4.2.1.59
   (R)-3-Hydroxyacyl-[acyl-carrier protein] <-> H2O + But-2-enoyl-[acyl-carrier protein]  (cytosol)

19. (3R)-3-Hydroxybutanoyl-[acyl-carrier-protein] hydro-lyase, EC 2.3.1.85, 2.3.1.86
   D-3-Hydroxyhexanoyl-[acp] <-> H2O + (2E)-Hexenoyl-[acp]  (cytosol)
   Genes: CP136423_1_2054
   KEGG R04954; MetaNetX MNXR94887

20. Hexanoyl-[acyl-carrier protein]:malonyl-CoA C-acyltransferase(decarboxylating, oxoacyl- and enoyl-reducing), EC 1.3.1.9
   H+ + NADH + (2E)-Hexenoyl-[acp] -> NAD + Hexanoyl-ACP  (cytosol)
   Genes: CP136423_1_1333
   KEGG R04955; MetaNetX MNXR109246

21. hexanoyl-[acyl-carrier protein]:malonyl-[acyl-carrier-protein] C-acyltransferase (decarboxylating), EC 2.3.1.179, 2.3.1.41
   H+ + Hexanoyl-ACP + Malonyl-acyl-carrierprotein- -> CO2 + 3-oxooctanoyl-acp + ACP  (cytosol)
   Genes: CP136423_1_1289 or CP136423_1_2053 or CP136423_1_2054
   KEGG R04957; MetaNetX MNXR109248

22. (3R)-3-Hydroxyoctanoyl-[acyl-carrier-protein]:NADP+ oxidoreductase, EC 1.1.1.100
   NADP + (R)-3-Hydroxyoctanoyl-[acyl-carrier protein] <-> H+ + NADPH + 3-oxooctanoyl-acp  (cytosol)
   Genes: CP136423_1_2054
   KEGG R04536; MetaNetX MNXR94953

23. (3R)-3-Hydroxypalmitoyl-[acyl-carrier-protein] hydro-lyase, EC 2.3.1.85, 2.3.1.86
   R-3-hydroxypalmitoyl-acyl-carrierprotein- <-> H2O + (2E)-Hexadecenoyl-[acp]  (cytosol)
   Genes: CP136423_1_2054
   KEGG R04544; MetaNetX MNXR94881

24. Hexadecanoyl-[acyl-carrier protein]:malonyl-CoA C-acyltransferase(decarboxylating, oxoacyl- and enoyl-reducing), EC 1.3.1.9
   H+ + NADH + (2E)-Hexadecenoyl-[acp] -> NAD + hexadecanoyl-acp  (cytosol)
   Genes: CP136423_1_1333
   KEGG R04969; MetaNetX MNXR109258

25. trans hexadecenoyl-[acp] reductase, EC 1.3.1.9
   H+ + NADH + (2E)-Hexadecenoyl-[acp] -> NAD + Palmitoyl-ACP  (cytosol)
   Genes: CP136423_1_1333

26. 3-oxoacyl-[acyl-carrier-protein] synthase (n-C18:0), EC 2.3.1.179, 2.3.1.41
   H+ + Malonyl-acyl-carrierprotein- + Palmitoyl-ACP -> CO2 + ACP + 3-Oxooctadecanoyl-[acyl-carrier protein]  (cytosol)
   Genes: CP136423_1_2053

27. 3-oxoacyl-[acyl-carrier-protein] reductase (n-C18:0), EC 1.1.1.100
   H+ + NADPH + 3-Oxooctadecanoyl-[acyl-carrier protein] <-> NADP + R-3-Hydroxyoctadecanoyl-acyl-carrierprotein-  (cytosol)
   Genes: CP136423_1_2054

28. 3-hydroxyacyl-[acyl-carrier-protein] dehydratase (n-C18:0), EC 4.2.1.59
   R-3-Hydroxyoctadecanoyl-acyl-carrierprotein- -> H2O + trans-octadec-2-enoyl-[acyl-carrier protein]  (cytosol)
   KEGG R07764; MetaNetX MNXR94883

29. (3R)-3-Hydroxybutanoyl-[acyl-carrier-protein] hydro-lyase, EC 2.3.1.85, 2.3.1.86
   (R)-3-Hydroxyoctanoyl-[acyl-carrier protein] -> H2O + (2E)-Octenoyl-[acp]  (cytosol)
   Genes: CP136423_1_2054
   KEGG R04537; MetaNetX MNXR94888

30. Octanoyl-[acyl-carrier protein]:malonyl-CoA C-acyltransferase(decarboxylating, oxoacyl- and enoyl-reducing), EC 1.3.1.9
   H+ + NADH + (2E)-Octenoyl-[acp] -> NAD + Octanoyl-ACP  (cytosol)
   Genes: CP136423_1_1333
   KEGG R04958; MetaNetX MNXR109249

31. Octanoyl-[acyl-carrier protein]:malonyl-[acyl-carrier-protein] C-acyltransferase (decarboxylating), EC 2.3.1.179, 2.3.1.41
   H+ + Octanoyl-ACP + Malonyl-acyl-carrierprotein- -> CO2 + 3-oxodecanoyl-acp + ACP  (cytosol)
   Genes: CP136423_1_1289 or CP136423_1_2053 or CP136423_1_2054
   KEGG R04960; MetaNetX MNXR109251

32. (3R)-3-Hydroxydecanoyl-[acyl-carrier-protein]:NADP+ oxidoreductase, EC 1.1.1.100
   H+ + NADPH + 3-oxodecanoyl-acp -> NADP + (R)-3-Hydroxydecanoyl-[acyl-carrier protein]  (cytosol)
   Genes: CP136423_1_2054
   KEGG R04534; MetaNetX MNXR94941

33. (3R)-3-Hydroxybutanoyl-[acyl-carrier-protein] hydro-lyase, EC 2.3.1.85, 2.3.1.86
   (R)-3-Hydroxydecanoyl-[acyl-carrier protein] <-> H2O + (2E)-Decenoyl-[acp]  (cytosol)
   Genes: CP136423_1_2054
   KEGG R04535; MetaNetX MNXR94876

34. Decanoyl-[acyl-carrier protein]:malonyl-CoA C-acyltransferase(decarboxylating, oxoacyl- and enoyl-reducing), EC 1.3.1.9
   H+ + NADH + (2E)-Decenoyl-[acp] -> NAD + Decanoyl-ACP  (cytosol)
   Genes: CP136423_1_1333
   KEGG R04961; MetaNetX MNXR109252

35. Decanoyl-[acyl-carrier protein]:malonyl-[acyl-carrier-protein] C-acyltransferase (decarboxylating), EC 2.3.1.179, 2.3.1.41
   H+ + Decanoyl-ACP + Malonyl-acyl-carrierprotein- -> CO2 + 3-oxododecanoyl-acp + ACP  (cytosol)
   Genes: CP136423_1_1289 or CP136423_1_2053 or CP136423_1_2054
   KEGG R04963; MetaNetX MNXR109254

36. (3R)-3-Hydroxydodecanoyl-[acyl-carrier-protein]:NADP+ oxidoreductase, EC 1.1.1.100
   NADP + D-3-Hydroxydodecanoyl-[acp] <-> H+ + NADPH + 3-oxododecanoyl-acp  (cytosol)
   Genes: CP136423_1_2054
   KEGG R04964; MetaNetX MNXR94942

37. fatty-acyl-ACP hydrolase, EC 3.1.2.14
   H2O + Decanoyl-ACP -> H+ + ACP + Decanoate  (cytosol)
   KEGG R08158; MetaNetX MNXR111735

38. fatty-acid--CoA ligase (decanoate), peroxisomal, EC 6.2.1.2, 6.2.1.3
   ATP + CoA + Decanoate -> PPi + H+ + AMP + Decanoyl-CoA  (cytosol)
   MetaNetX MNXR118203

39. fatty-acyl-ACP hydrolase, EC 3.1.2.14
   H2O + Octanoyl-ACP -> H+ + ACP + octanoate  (cytosol)
   KEGG R08157; MetaNetX MNXR111734

40. octanoyl-CoA ligase, EC 6.2.1.2, 6.2.1.3
   ATP + CoA + octanoate -> PPi + H+ + AMP + Octanoyl-CoA  (cytosol)
   MetaNetX MNXR99205

41. (3R)-3-Hydroxypalmitoyl-[acyl-carrier-protein] hydro-lyase, EC 2.3.1.85, 2.3.1.86
   HMA <-> H2O + (2E)-Tetradecenoyl-[acp]  (cytosol)
   Genes: CP136423_1_2054
   KEGG R04568; MetaNetX MNXR94879

42. Tetradecanoyl-[acyl-carrier protein]:malonyl-CoA C-acyltransferase(decarboxylating, oxoacyl- and enoyl-reducing), EC 1.3.1.9
   H+ + NADH + (2E)-Tetradecenoyl-[acp] -> NAD + Myristoyl-ACP  (cytosol)
   Genes: CP136423_1_1333
   KEGG R04966; MetaNetX MNXR109255

43. Tetradecanoyl-[acyl-carrier protein]:malonyl-[acyl-carrier-protein] C-acyltransferase (decarboxylating), EC 2.3.1.179, 2.3.1.41
   H+ + Myristoyl-ACP + Malonyl-acyl-carrierprotein- -> CO2 + 3-oxohexadecanoyl-acp + ACP  (cytosol)
   Genes: CP136423_1_1289 or CP136423_1_2053 or CP136423_1_2054
   KEGG R04968; MetaNetX MNXR109257

44. (3R)-3-Hydroxypalmitoyl-[acyl-carrier-protein]:NADP+ oxidoreductase, EC 1.1.1.100
   NADP + R-3-hydroxypalmitoyl-acyl-carrierprotein- <-> H+ + NADPH + 3-oxohexadecanoyl-acp  (cytosol)
   Genes: CP136423_1_2054
   KEGG R04543; MetaNetX MNXR94946

45. fatty-acyl-ACP hydrolase, EC 3.1.2.14
   H2O + Myristoyl-ACP -> H+ + ACP + Myristic acid  (cytosol)
   KEGG R08159; MetaNetX MNXR111736

46. acyl-coenzyme A ligase, EC 6.2.1.2, 6.2.1.3
   ATP + CoA + Myristic acid -> PPi + H+ + AMP + Myristoyl-CoA  (cytosol)

47. (3R)-3-Hydroxybutanoyl-[acyl-carrier protein]:NADP+ oxidoreductase, EC 1.1.1.100
   NADP + (R)-3-Hydroxybutanoyl-[acyl-carrier protein] <-> H+ + NADPH + Acetoacetyl-ACP  (cytosol)
   Genes: CP136423_1_2054
   KEGG R04533; MetaNetX MNXR94951

48. Acyl-[acyl-carrier-protein]:malonyl-[acyl-carrier-protein] C-acyltransferase (decarboxylating), EC 2.3.1.179, 2.3.1.41
   H+ + Malonyl-acyl-carrierprotein- + Acetyl-ACP -> CO2 + Acetoacetyl-ACP + ACP  (cytosol)
   Genes: CP136423_1_1289 or CP136423_1_2053 or CP136423_1_2054
   KEGG R04355; MetaNetX MNXR100912

49. 4-methyl-3-oxo-hexanoyl-ACP:NADP+ oxidoreductase, EC 1.1.1.100
   H+ + NADPH + 4-methyl-3-oxo-hexanoyl-ACP <-> NADP + 4-methyl-3-hydroxy-hexanoyl-ACP  (cytosol)
   Genes: CP136423_1_2054

50. 6-methyl-3-oxo-octanoyl-ACP:NADP+ oxidoreductase, EC 1.1.1.100
   H+ + NADPH + 6-methyl-3-oxo-octanoyl-ACP <-> NADP + 6-methyl-3-hydroxy-octanoyl-ACP  (cytosol)
   Genes: CP136423_1_2054

51. 8-methyl-3-oxo-decanoyl-ACP:NADP+ oxidoreductase, EC 1.1.1.100
   H+ + NADPH + 8-methyl-3-oxo-decanoyl-ACP <-> NADP + 8-methyl-3-hydroxy-decanoyl-ACP  (cytosol)
   Genes: CP136423_1_2054

52. 10-methyl-3-oxo-dodecanoyl-ACP:NADP+ oxidoreductase, EC 1.1.1.100
   H+ + NADPH + 10-methyl-3-oxo-dodecanoyl-ACP <-> NADP + 10-methyl-3-hydroxy-dodecanoyl-ACP  (cytosol)
   Genes: CP136423_1_2054

53. 12-methyl-3-oxo-tetra-decanoyl-ACP:NADP+ oxidoreductase, EC 1.1.1.100
   H+ + NADPH + 12-methyl-3-oxo-tetra-decanoyl-ACP <-> NADP + 12-methyl-3-hydroxy-tetra-decanoyl-ACP  (cytosol)
   Genes: CP136423_1_2054

54. 14-methyl-3-oxo-hexa-decanoyl-ACP:NADP+ oxidoreductase, EC 1.1.1.100
   H+ + NADPH + 14-methyl-3-oxo-hexa-decanoyl-ACP <-> NADP + 14-methyl-3-hydroxy-hexa-decanoyl-ACP  (cytosol)
   Genes: CP136423_1_2054

55. 5-methyl-3-oxo-hexanoyl-ACP:NADP+ oxidoreductase, EC 1.1.1.100
   H+ + NADPH + 5-methyl-3-oxo-hexanoyl-ACP <-> NADP + 5-methyl-3-hydroxy-hexanoyl-ACP  (cytosol)
   Genes: CP136423_1_2054

56. 7-methyl-3-oxo-octanoyl-ACP:NADP+ oxidoreductase, EC 1.1.1.100
   H+ + NADPH + 7-methyl-3-oxo-octanoyl-ACP <-> NADP + 7-methyl-3-hydroxy-octanoyl-ACP  (cytosol)
   Genes: CP136423_1_2054

57. 9-methyl-3-oxo-decanoyl-ACP:NADP+ oxidoreductase, EC 1.1.1.100
   H+ + NADPH + 9-methyl-3-oxo-decanoyl-ACP <-> NADP + 9-methyl-3-hydroxy-decanoyl-ACP  (cytosol)
   Genes: CP136423_1_2054

58. 11-methyl-3-oxo-dodecanoyl-ACP:NADP+ oxidoreductase, EC 1.1.1.100
   H+ + NADPH + 11-methyl-3-oxo-dodecanoyl-ACP <-> NADP + 11-methyl-3-hydroxy-dodecanoyl-ACP  (cytosol)
   Genes: CP136423_1_2054

59. 13-methyl-3-oxo-tetra-decanoyl-ACP:NADP+ oxidoreductase, EC 1.1.1.100
   H+ + NADPH + 13-methyl-3-oxo-tetra-decanoyl-ACP <-> NADP + 13-methyl-3-hydroxy-tetra-decanoyl-ACP  (cytosol)
   Genes: CP136423_1_2054

60. 15-methyl-3-oxo-hexa-decanoyl-ACP:NADP+ oxidoreductase, EC 1.1.1.100
   H+ + NADPH + 15-methyl-3-oxo-hexa-decanoyl-ACP <-> NADP + 15-methyl-3-hydroxy-hexa-decanoyl-ACP  (cytosol)
   Genes: CP136423_1_2054

61. 4-methyl-3-oxo-pentanoyl-ACP:NADP+ oxidoreductase, EC 1.1.1.100
   H+ + NADPH + 4-methyl-3-oxo-pentanoyl-ACP <-> NADP + 4-methyl-3-hydroxy-pentanoyl-ACP  (cytosol)
   Genes: CP136423_1_2054

62. 6-methyl-3-oxo-heptanoyl-ACP:NADP+ oxidoreductase, EC 1.1.1.100
   H+ + NADPH + 6-methyl-3-oxo-heptanoyl-ACP <-> NADP + 6-methyl-3-hydroxy-heptanoyl-ACP  (cytosol)
   Genes: CP136423_1_2054

63. 8-methyl-3-oxo-nonanoyl-ACP:NADP+ oxidoreductase, EC 1.1.1.100
   H+ + NADPH + 8-methyl-3-oxo-nonanoyl-ACP <-> NADP + 8-methyl-3-hydroxy-nonanoyl-ACP  (cytosol)
   Genes: CP136423_1_2054

64. 10-methyl-3-oxo-undecanoyl-ACP:NADP+ oxidoreductase, EC 1.1.1.100
   H+ + NADPH + 10-methyl-3-oxo-undecanoyl-ACP <-> NADP + 10-methyl-3-hydroxy-undecanoyl-ACP  (cytosol)
   Genes: CP136423_1_2054

65. 12-methyl-3-oxo-tridecanoyl-ACP:NADP+ oxidoreductase, EC 1.1.1.100
   H+ + NADPH + 12-methyl-3-oxo-tridecanoyl-ACP <-> NADP + 12-methyl-3-hydroxy-tridecanoyl-ACP  (cytosol)
   Genes: CP136423_1_2054

66. 14-methyl-3-oxo-pentadecanoyl-ACP:NADP+ oxidoreductase, EC 1.1.1.100
   H+ + NADPH + 14-methyl-3-oxo-pentadecanoyl-ACP <-> NADP + 14-methyl-3-hydroxy-pentadecanoyl-ACP  (cytosol)
   Genes: CP136423_1_2054

67. 3-Hydroxyoctodecanoyl-ACP:NADP+ oxidoreductase, EC 1.1.1.100
   H+ + NADPH + 3-Oxooctodecanoyl-ACP <-> NADP + 3-Hydroxyoctodecanoyl-ACP  (cytosol)
   Genes: CP136423_1_2054

68. acyl-[acyl-carrier-protein]:NAD+ oxidoreductase, EC 1.3.1.9
   H+ + NADH + trans-2,3-Dehydroacyl-[acyl-carrier protein] -> NAD + Acyl-[acyl-carrier protein]  (cytosol)
   Genes: CP136423_1_1333
   KEGG R01403; MetaNetX MNXR106970

69. (3R)-3-Hydroxypalmitoyl-[acyl-carrier protein] hydro-lyase, EC 4.2.1.59
   R-3-hydroxypalmitoyl-acyl-carrierprotein- <-> H2O + 2-Hexadecenoyl-[acyl-carrier protein]  (cytosol)

70. rxn07579, EC 1.3.1.9
   H+ + NADH + (2E)-Octadecenoyl-[acp] -> NAD + Stearoyl-[acyl-carrier protein]  (cytosol)
   Genes: CP136423_1_1333
   KEGG R07765; MetaNetX MNXR111353

71. RXN-9548, EC 3.1.2.14
   H2O + Stearoyl-[acyl-carrier protein] -> H+ + ACP + ocdca  (cytosol)

72. acyl-coenzyme A ligase, EC 6.2.1.2, 6.2.1.3
   ATP + CoA + ocdca -> PPi + H+ + AMP + strcoa  (cytosol)
   MetaNetX MNXR99164

73. 3-oxoacyl-[acyl-carrier-protein] synthase (n-C12:1), EC 2.3.1.179, 2.3.1.41
   H+ + Malonyl-acyl-carrierprotein- + cis-dec-3-enoyl-[acyl-carrier protein] -> CO2 + ACP + 3-oxo-cis-dodec-5-enoyl-[acyl-carrier protein]  (cytosol)
   Genes: CP136423_1_2053

74. 3-oxoacyl-[acyl-carrier-protein] reductase (n-C12:1), EC 1.1.1.100
   H+ + NADPH + 3-oxo-cis-dodec-5-enoyl-[acyl-carrier protein] <-> NADP + (R)-3-hydroxy-cis-dodec-5-enoyl-[acyl-carrier protein]  (cytosol)
   Genes: CP136423_1_2054

75. 3-hydroxyacyl-[acyl-carrier-protein] dehydratase (n-C12:1), EC 4.2.1.59
   (R)-3-hydroxy-cis-dodec-5-enoyl-[acyl-carrier protein] -> H2O + trans-3-cis-5-dodecenoyl-[acyl-carrier protein]  (cytosol)

76. enoyl-[acyl-carrier-protein] reductase (NADH) (n-C12:1), EC 1.3.1.9
   H+ + NADH + trans-3-cis-5-dodecenoyl-[acyl-carrier protein] <-> NAD + cis-dodec-5-enoyl-[acyl-carrier protein]  (cytosol)
   Genes: CP136423_1_1333

77. 3-oxoacyl-[acyl-carrier-protein] synthase (n-C14:1), EC 2.3.1.179, 2.3.1.41
   H+ + Malonyl-acyl-carrierprotein- + cis-dodec-5-enoyl-[acyl-carrier protein] -> CO2 + ACP + 3-oxo-cis-myristol-7-eoyl-[acyl-carrier protein]  (cytosol)
   Genes: CP136423_1_2053

78. 3-oxoacyl-[acyl-carrier-protein] reductase (n-C14:1), EC 1.1.1.100
   H+ + NADPH + 3-oxo-cis-myristol-7-eoyl-[acyl-carrier protein] <-> NADP + (R)-3-hydroxy-cis-myristol-7-eoyl-[acyl-carrier protein]  (cytosol)
   Genes: CP136423_1_2054

79. 3-hydroxyacyl-[acyl-carrier-protein] dehydratase (n-C14:1), EC 4.2.1.59
   (R)-3-hydroxy-cis-myristol-7-eoyl-[acyl-carrier protein] -> H2O + trans-3-cis-7-myristoleoyl-[acyl-carrier protein]  (cytosol)

80. enoyl-[acyl-carrier-protein] reductase (NADH) (n-C14:1), EC 1.3.1.9
   H+ + NADH + trans-3-cis-7-myristoleoyl-[acyl-carrier protein] <-> NAD + Tetradecenoyl-ACP  (cytosol)
   Genes: CP136423_1_1333

81. 3-oxoacyl-[acyl-carrier-protein] synthase (n-C16:1), EC 2.3.1.179, 2.3.1.41
   H+ + Malonyl-acyl-carrierprotein- + Tetradecenoyl-ACP -> CO2 + ACP + 3-oxo-cis-palm-9-eoyl-[acyl-carrier protein]  (cytosol)
   Genes: CP136423_1_2053

82. 3-oxoacyl-[acyl-carrier-protein] reductase (n-C16:1), EC 1.1.1.100
   H+ + NADPH + 3-oxo-cis-palm-9-eoyl-[acyl-carrier protein] <-> NADP + (R)-3-hydroxy-cis-palm-9-eoyl-[acyl-carrier protein]  (cytosol)
   Genes: CP136423_1_2054

83. 3-hydroxyacyl-[acyl-carrier-protein] dehydratase (n-C16:1), EC 4.2.1.59
   (R)-3-hydroxy-cis-palm-9-eoyl-[acyl-carrier protein] -> H2O + trans-3-cis-9-palmitoleoyl-[acyl-carrier protein]  (cytosol)

84. enoyl-[acyl-carrier-protein] reductase (NADH) (n-C16:1), EC 1.3.1.9
   H+ + NADH + trans-3-cis-9-palmitoleoyl-[acyl-carrier protein] <-> NAD + Hexadecenoyl-ACP  (cytosol)
   Genes: CP136423_1_1333

85. 3-oxoacyl-[acyl-carrier-protein] synthase (n-C18:1), EC 2.3.1.179, 2.3.1.41
   H+ + Malonyl-acyl-carrierprotein- + Hexadecenoyl-ACP -> CO2 + ACP + 3-oxo-cis-vacc-11-enoyl-[acyl-carrier protein]  (cytosol)
   Genes: CP136423_1_2053

86. 3-oxoacyl-[acyl-carrier-protein] reductase (n-C18:1), EC 1.1.1.100
   H+ + NADPH + 3-oxo-cis-vacc-11-enoyl-[acyl-carrier protein] <-> NADP + (R)-3-hydroxy-cis-vacc-11-enoyl-[acyl-carrier protein]  (cytosol)
   Genes: CP136423_1_2054

87. 3-hydroxyacyl-[acyl-carrier-protein] dehydratase (n-C18:1), EC 4.2.1.59
   (R)-3-hydroxy-cis-vacc-11-enoyl-[acyl-carrier protein] -> H2O + trans-3-cis-11-vacceoyl-[acyl-carrier protein]  (cytosol)

88. enoyl-[acyl-carrier-protein] reductase (NADH) (n-C18:1), EC 1.3.1.9
   H+ + NADH + trans-3-cis-11-vacceoyl-[acyl-carrier protein] <-> NAD + Octadecenoyl-ACP  (cytosol)
   Genes: CP136423_1_1333

89. fatty-acid-CoA ligase (decanoate transport via vectoral Co-A coupling), EC 6.2.1.2, 6.2.1.3
   ATP [cytosol] + CoA [cytosol] + H+ [extracellular space] + Decanoate [extracellular space] -> PPi [cytosol] + 2 H+ [cytosol] + AMP [cytosol] + Decanoyl-CoA [cytosol]

90. fatty-acid-CoA ligase (dodecanoate transport via vectoral Co-A coupling), EC 6.2.1.2, 6.2.1.3
   ATP [cytosol] + CoA [cytosol] + H+ [extracellular space] + ddca [extracellular space] -> PPi [cytosol] + 2 H+ [cytosol] + AMP [cytosol] + Lauroyl-CoA [cytosol]

91. fatty-acid-CoA ligase (tetradecanoate transport via vectoral Co-A coupling), EC 6.2.1.2, 6.2.1.3
   ATP [cytosol] + CoA [cytosol] + H+ [extracellular space] + Myristic acid [extracellular space] -> PPi [cytosol] + 2 H+ [cytosol] + AMP [cytosol] + Myristoyl-CoA [cytosol]

92. fatty-acid-CoA ligase (tetradecenoate transport via vectoral Co-A coupling), EC 6.2.1.2, 6.2.1.3
   ATP [cytosol] + CoA [cytosol] + H+ [extracellular space] + tetradecenoate [extracellular space] -> PPi [cytosol] + H+ [cytosol] + AMP [cytosol] + Tetradecenoyl-CoA [cytosol]

93. fatty-acid-CoA ligase (hexadecanoate transport via vectoral Co-A coupling), EC 6.2.1.2, 6.2.1.3
   ATP [cytosol] + CoA [cytosol] + H+ [extracellular space] + Palmitate [extracellular space] -> PPi [cytosol] + 2 H+ [cytosol] + AMP [cytosol] + Palmitoyl-CoA [cytosol]

94. fatty-acid-CoA ligase (hexadecenoate transport via vectoral Co-A coupling), EC 6.2.1.2, 6.2.1.3
   ATP [cytosol] + CoA [cytosol] + H+ [extracellular space] + hexadecenoate [extracellular space] -> PPi [cytosol] + H+ [cytosol] + AMP [cytosol] + Hexadecenoyl-CoA [cytosol]

95. fatty-acid-CoA ligase (octadecanoate transport via vectoral Co-A coupling), EC 6.2.1.2, 6.2.1.3
   ATP [cytosol] + CoA [cytosol] + H+ [extracellular space] + ocdca [extracellular space] -> PPi [cytosol] + 2 H+ [cytosol] + AMP [cytosol] + strcoa [cytosol]

96. fatty-acid-CoA ligase (octadecenoate transport via vectoral Co-A coupling), EC 6.2.1.2, 6.2.1.3
   ATP [cytosol] + CoA [cytosol] + H+ [extracellular space] + octadecenoate [extracellular space] -> PPi [cytosol] + H+ [cytosol] + AMP [cytosol] + Octadecenoyl-CoA [cytosol]

97. fatty-acid-CoA ligase (hexanoate transport via vectoral Co-A coupling), EC 6.2.1.2, 6.2.1.3
   ATP [cytosol] + CoA [cytosol] + H+ [extracellular space] + Hexanoate [extracellular space] -> PPi [cytosol] + 2 H+ [cytosol] + AMP [cytosol] + Hexanoyl-CoA [cytosol]

98. fatty-acid-CoA ligase (octanoate transport via vectoral Co-A coupling), EC 6.2.1.2, 6.2.1.3
   ATP [cytosol] + CoA [cytosol] + H+ [extracellular space] + octanoate [extracellular space] -> PPi [cytosol] + 2 H+ [cytosol] + AMP [cytosol] + Octanoyl-CoA [cytosol]

99. fatty-acid--CoA ligase (octadecynoate), EC 6.2.1.2, 6.2.1.3
   ATP + CoA + octadecynoate -> PPi + AMP + Octadecynoyl-CoA  (cytosol)

100. fatty-acyl-ACP hydrolase, EC 3.1.2.14
   H2O + Octadecanoyl-ACP -> H+ + ACP + ocdca  (cytosol)

101. fatty-acid--CoA ligase (Iso-C16:1), EC 6.2.1.2, 6.2.1.3
   ATP + CoA + Fatty acid (Iso-C16:1) <-> PPi + H+ + AMP + Iso-C16:1 CoA  (cytosol)

102. fatty-acid--CoA ligase (anteiso-C17:1), EC 6.2.1.2, 6.2.1.3
   ATP + CoA + Fatty acid (Anteiso-C17:1) <-> PPi + H+ + AMP + Anteiso-C17:1 CoA  (cytosol)

103. fatty-acid--CoA ligase (Iso-C17:1), EC 6.2.1.2, 6.2.1.3
   ATP + CoA + Fatty acid (Iso-C17:1) <-> PPi + H+ + AMP + Iso-C17:1 CoA  (cytosol)

104. fatty-acid--CoA ligase (Iso-C14:0), EC 6.2.1.2, 6.2.1.3
   ATP + CoA + fa1 -> PPi + AMP + Iso-C14:0 CoA  (cytosol)

105. fatty-acid--CoA ligase (anteiso-C15:0), EC 6.2.1.2, 6.2.1.3
   ATP + CoA + fa4 -> PPi + AMP + Anteiso-C15:0 CoA  (cytosol)

106. fatty-acid--CoA ligase (Iso-C15:0), EC 6.2.1.2, 6.2.1.3
   ATP + CoA + fa3 -> PPi + AMP + Iso-C15:0 CoA  (cytosol)

107. fatty-acid--CoA ligase (Iso-C16:0), EC 6.2.1.2, 6.2.1.3
   ATP + CoA + fa6 -> PPi + AMP + Iso-C16:0 CoA  (cytosol)

108. fatty-acid--CoA ligase (Iso-C17:0), EC 6.2.1.2, 6.2.1.3
   ATP + CoA + fa11 -> PPi + AMP + Iso-C17:0 CoA  (cytosol)

109. acyl coa transferase (c18:1(c9)), EC 6.2.1.2, 6.2.1.3
   ATP + CoA + Oleate -> PPi + H+ + AMP + cis-octadec-9-enoyl-coa  (cytosol)
   MetaNetX MNXR122919

110. b-ketoacyl synthetase (Iso-C14:0), EC 2.3.1.179, 2.3.1.41
   12 H+ + 8 NADPH + 4 Malonyl-acyl-carrierprotein- + Iso-C6:0 ACP -> 4 H2O + 4 CO2 + 8 NADP + 4 ACP + Iso-C14:0 ACP  (cytosol)
   Genes: CP136423_1_2053

111. b-ketoacyl synthetase (Iso-C15:0), EC 2.3.1.179, 2.3.1.41
   12 H+ + 8 NADPH + 4 Malonyl-acyl-carrierprotein- + Iso-C7:0 ACP -> 4 H2O + 4 CO2 + 8 NADP + 4 ACP + iso-C15:0 ACP  (cytosol)
   Genes: CP136423_1_2053

112. b-ketoacyl synthetase (C15:0), EC 2.3.1.179, 2.3.1.41
   15 H+ + 10 NADPH + 5 Malonyl-acyl-carrierprotein- + Fatty Acid (n-C5:0 ACP) -> 5 H2O + 5 CO2 + 10 NADP + 5 ACP + pentadecanoyl-ACP (n-C15:0ACP)  (cytosol)
   Genes: CP136423_1_2053

113. b-ketoacyl synthetase (Iso-C16:0), EC 2.3.1.179, 2.3.1.41
   15 H+ + 10 NADPH + 5 Malonyl-acyl-carrierprotein- + Iso-C6:0 ACP -> 5 H2O + 5 CO2 + 10 NADP + 5 ACP + Iso-C16:0 ACP  (cytosol)
   Genes: CP136423_1_2053

114. b-ketoacyl synthetase (C17:0), EC 2.3.1.179, 2.3.1.41
   18 H+ + 12 NADPH + 6 Malonyl-acyl-carrierprotein- + Fatty Acid (n-C5:0 ACP) -> 6 H2O + 6 CO2 + 12 NADP + 6 ACP + heptadecanoyl-ACP (n-C17:0ACP)  (cytosol)
   Genes: CP136423_1_2053